One subsystem of Path2Models BMID000000141890, a genome-scale metabolic model of Bacillus pseudofirmus (strain OF4): 12 reactions and 19 genes.
The model assigns no subsystems; reactions are grouped by the KEGG pathway of their KEGG reaction, so a group may be only a fragment of its pathway. Arrows are two-way because the pipeline did not curate directions.

- H(+) + 5'-S-methyl-5'-thioadenosine + spermine(4+) ⇌ spermidine(3+) + S-adenosylmethioninaminium in the intracellular. S-adenosylmethioninamine:spermidine 3-aminopropyltransferase (EC 2.5.1.16, 2.5.1.22), encoded by BpOF4_07125 or MetaCyc_GJI9_4094_MONOMER.
- H(+) + propionyl-CoA(4-) + FAD ⇌ H(+) + FADH2 + acryloyl-CoA(4-) in the intracellular. Propanoyl-CoA:(acceptor) 2,3-oxidoreductase (EC 1.3.8.7, 1.3.99.3), encoded by BpOF4_13525.
- H(+) + diphosphate(3-) + AMP + (R)-pantothenate ⇌ beta-alanine zwitterion + ATP + (R)-pantoate in the intracellular. (R)-Pantoate:beta-alanine ligase (AMP-forming) (EC 6.3.2.1), encoded by BpOF4_15605 or MetaCyc_GJI9_1591_MONOMER.
- 3-oxopropanoate + L-glutamate ⇌ beta-alanine zwitterion + 2-oxoglutarate in the intracellular. beta-alanine:2-oxoglutarate aminotransferase (EC 2.6.1.19, 2.6.1.55), encoded by BpOF4_10225 or MetaCyc_GJI9_495_MONOMER.
- H(+) + L-aspartate(1-) ⇌ CO(2) + beta-alanine zwitterion in the intracellular. L-aspartate 1-carboxy-lyase (beta-alanine-forming) (EC 4.1.1.11, 4.1.1.15), encoded by BpOF4_15610 or MetaCyc_GJI9_1592_MONOMER.
- H2O + 3-ammoniopropanal + NAD(+) ⇌ 2 H(+) + NADH(2-) + beta-alanine zwitterion in the intracellular. 3-aminopropanal:NAD+ oxidoreductase (EC 1.2.1.-, 1.2.1.19, 1.2.1.3, 1.2.1.5, 1.2.1.8), encoded by BpOF4_10305 or BpOF4_10520 or BpOF4_12550 or BpOF4_16920 or BpOF4_21524.
- 3-oxopropanoate + L-alanine zwitterion ⇌ beta-alanine zwitterion + pyruvate in the intracellular. L-Alanine:3-oxopropanoate aminotransferase (EC 2.6.1.18), encoded by BpOF4_10225.
- H2O + 4-ammoniobutanal + NAD(+) ⇌ 2 H(+) + NADH(2-) + 4-aminobutanoate in the intracellular. 4-aminobutanal:NAD+ 1-oxidoreductase (EC 1.2.1.-, 1.2.1.19, 1.2.1.3), encoded by BpOF4_10305 or BpOF4_10520 or BpOF4_12550 or BpOF4_16920 or BpOF4_21524.
- CoA + 3-oxopropanoate + NAD(+) ⇌ NADH(2-) + CO(2) + acetyl-CoA(4-) in the intracellular. 3-Oxopropanoate:NAD+ oxidoreductase (decarboxylating, CoA-acetylating) (EC 1.2.1.-, 1.2.1.18, 1.2.1.27), encoded by BpOF4_09050 or MetaCyc_GJI9_242_MONOMER.
- CO(2) + acetyl-CoA(4-) + NADPH ⇌ CoA + 3-oxopropanoate + NADP(+) in the intracellular. 3-Oxopropanoate:NADP+ oxidoreductase (decarboxylating, CoA-acetylating) (EC 1.2.1.-, 1.2.1.18), encoded by BpOF4_09050.
- H(+) + NADH(2-) + uracil ⇌ 5,6-dihydrouracil + NAD(+) in the intracellular. 5,6-Dihydrouracil:NAD+ oxidoreductase (EC 1.3.1.1), encoded by MetaCyc_GJI9_236_MONOMER or MetaCyc_GJI9_237_MONOMER.
- H2O + 5,6-dihydrouracil ⇌ H(+) + N-carbamoyl-beta-alaninate in the intracellular. 5,6-Dihydrouracil amidohydrolase (EC 3.5.2.2), encoded by BpOF4_09030.

Genes: BpOF4_09030, BpOF4_10305, BpOF4_10520, BpOF4_12550, BpOF4_16920, BpOF4_21524, BpOF4_07125, MetaCyc_GJI9_4094_MONOMER, BpOF4_13525, BpOF4_09050, MetaCyc_GJI9_242_MONOMER, BpOF4_10225, MetaCyc_GJI9_495_MONOMER, BpOF4_15605, MetaCyc_GJI9_1591_MONOMER, BpOF4_15610, MetaCyc_GJI9_1592_MONOMER, MetaCyc_GJI9_236_MONOMER, MetaCyc_GJI9_237_MONOMER

Subsystem: beta-Alanine metabolism